A KEGG organism pathway
Organism: Rhododendron vialii (Eukaryotes > Plants > Eudicots > Heath family)
Genes are placed on KEGG's reference pathway by orthology. The organism may not use every step.

[Reaction sequence 1]
1. Pyruvate => (S)-2-Acetolactate. (S)-2-Acetolactate + CO2 <=> 2 Pyruvate (R00226, EC 2.2.1.6). Catalysed by acetolactate synthase I/II/III large subunit: 131319402, 131335170; acetolactate synthase I/III small subunit: 131301826, 131328061.
2. (S)-2-Acetolactate <=> 3-Hydroxy-3-methyl-2-oxobutanoic acid (R05071, EC 1.1.1.86). Catalysed by ketol-acid reductoisomerase: 131320100.
3. 3-Hydroxy-3-methyl-2-oxobutanoic acid => (R)-2,3-Dihydroxy-3-methylbutanoate. (R)-2,3-Dihydroxy-3-methylbutanoate + NADP+ <=> 3-Hydroxy-3-methyl-2-oxobutanoic acid + NADPH + H+ (R04440, EC 1.1.1.86). Catalysed by ketol-acid reductoisomerase: 131320100.
  Alternative to steps 2-3: (S)-2-Acetolactate => (R)-2,3-Dihydroxy-3-methylbutanoate. (R)-2,3-Dihydroxy-3-methylbutanoate + NADP+ <=> (S)-2-Acetolactate + NADPH + H+ (R04439, EC 1.1.1.86). Catalysed by ketol-acid reductoisomerase: 131320100.
4. (R)-2,3-Dihydroxy-3-methylbutanoate => 3-Methyl-2-oxobutanoic acid. (R)-2,3-Dihydroxy-3-methylbutanoate <=> 3-Methyl-2-oxobutanoic acid + H2O (R04441, EC 4.2.1.9). Catalysed by dihydroxy-acid dehydratase: 131300392.
5. 3-Methyl-2-oxobutanoic acid <=> L-Valine. L-Valine + 2-Oxoglutarate <=> 3-Methyl-2-oxobutanoic acid + L-Glutamate (R01214, EC 2.6.1.42). Catalysed by branched-chain amino acid aminotransferase: 131302294, 131304088, 131329872, 131332481.
6. New starting compound: 2-Oxobutanoate => (S)-2-Aceto-2-hydroxybutanoate. Pyruvate + 2-Oxobutanoate <=> (S)-2-Aceto-2-hydroxybutanoate + CO2 (R08648, EC 2.2.1.6). Catalysed by acetolactate synthase I/II/III large subunit: 131319402, 131335170; acetolactate synthase I/III small subunit: 131301826, 131328061.
7. (S)-2-Aceto-2-hydroxybutanoate <=> (R)-3-Hydroxy-3-methyl-2-oxopentanoate (R05069, EC 1.1.1.86). Catalysed by ketol-acid reductoisomerase: 131320100.
8. (R)-3-Hydroxy-3-methyl-2-oxopentanoate => (R)-2,3-Dihydroxy-3-methylpentanoate. (R)-2,3-Dihydroxy-3-methylpentanoate + NADP+ <=> (R)-3-Hydroxy-3-methyl-2-oxopentanoate + NADPH + H+ (R05068, EC 1.1.1.86). Catalysed by ketol-acid reductoisomerase: 131320100.
9. (R)-2,3-Dihydroxy-3-methylpentanoate => (S)-3-Methyl-2-oxopentanoic acid. (R)-2,3-Dihydroxy-3-methylpentanoate <=> (S)-3-Methyl-2-oxopentanoic acid + H2O (R05070, EC 4.2.1.9). Catalysed by dihydroxy-acid dehydratase: 131300392.
10. (S)-3-Methyl-2-oxopentanoic acid <=> L-Isoleucine. L-Isoleucine + 2-Oxoglutarate <=> (S)-3-Methyl-2-oxopentanoic acid + L-Glutamate (R02199, EC 2.6.1.42). Catalysed by branched-chain amino acid aminotransferase: 131302294, 131304088, 131329872, 131332481.

[Reaction sequence 2]
1. Oxaloacetate + Acetyl-CoA => Citrate. Citrate + CoA <=> Acetyl-CoA + H2O + Oxaloacetate (R00351, EC 2.3.3.1). Catalysed by citrate synthase: 131329945, 131334251.
2. Citrate => Isocitrate. Citrate <=> cis-Aconitate + H2O (R01325, EC 4.2.1.3). Catalysed by aconitate hydratase: 131322390, 131330488, 131330647. Then: Isocitrate <=> cis-Aconitate + H2O (R01900, EC 4.2.1.3). Catalysed by aconitate hydratase: 131322390, 131330488, 131330647. Alternatively: Citrate <=> Isocitrate (R01324, EC 4.2.1.3). Catalysed by aconitate hydratase: 131322390, 131330488, 131330647.
3. Isocitrate => 2-Oxoglutarate. Isocitrate + NADP+ <=> Oxalosuccinate + NADPH + H+ (R01899, EC 1.1.1.42). Catalysed by isocitrate dehydrogenase: 131298319, 131298858, 131302691. Then: Oxalosuccinate <=> 2-Oxoglutarate + CO2 (R00268, EC 1.1.1.42). Catalysed by isocitrate dehydrogenase: 131298319, 131298858, 131302691. Alternatively: Isocitrate + NADP+ <=> 2-Oxoglutarate + CO2 + NADPH + H+ (R00267, EC 1.1.1.42). Catalysed by isocitrate dehydrogenase: 131298319, 131298858, 131302691. Alternatively: Isocitrate + NAD+ <=> 2-Oxoglutarate + CO2 + NADH + H+ (R00709, EC 1.1.1.41). Catalysed by isocitrate dehydrogenase (NAD+): 131299083, 131302637, 131324736, 131325539, 131325751.

[Reaction sequence 3]
1. L-Glutamate => N-Acetyl-L-glutamate. Acetyl-CoA + L-Glutamate <=> CoA + N-Acetyl-L-glutamate (R00259, EC 2.3.1.1). Catalysed by glutamate N-acetyltransferase / amino-acid N-acetyltransferase: 131322819; amino-acid N-acetyltransferase: 131304022, 131336445.
2. N-Acetyl-L-glutamate => N-Acetyl-L-glutamate 5-phosphate. ATP + N-Acetyl-L-glutamate <=> ADP + N-Acetyl-L-glutamate 5-phosphate (R02649, EC 2.7.2.8). Catalysed by acetylglutamate kinase: 131332854.
3. N-Acetyl-L-glutamate 5-phosphate => N-Acetyl-L-glutamate 5-semialdehyde. N-Acetyl-L-glutamate 5-semialdehyde + Orthophosphate + NADP+ <=> N-Acetyl-L-glutamate 5-phosphate + NADPH + H+ (R03443, EC 1.2.1.38). Catalysed by N-acetyl-gamma-glutamyl-phosphate reductase: 131326739.
4. N-Acetyl-L-glutamate 5-semialdehyde => N-Acetylornithine. N-Acetylornithine + 2-Oxoglutarate <=> N-Acetyl-L-glutamate 5-semialdehyde + L-Glutamate (R02283, EC 2.6.1.11). Catalysed by acetylornithine aminotransferase: 131312096, 131318855.
5. N-Acetylornithine => L-Ornithine. N-Acetylornithine + H2O <=> Acetate + L-Ornithine (R00669, EC 3.5.1.14, 3.5.1.16). Catalysed by acetylornithine deacetylase: 131307198; aminoacylase: 131307543, 131307839. Alternatively: N-Acetylornithine + L-Glutamate <=> L-Ornithine + N-Acetyl-L-glutamate (R02282, EC 2.3.1.35). Catalysed by glutamate N-acetyltransferase / amino-acid N-acetyltransferase: 131322819.

[Reaction sequence 4]
1. 3-Methyl-2-oxobutanoic acid + Acetyl-CoA => alpha-Isopropylmalate. alpha-Isopropylmalate + CoA <=> Acetyl-CoA + 3-Methyl-2-oxobutanoic acid + H2O (R01213, EC 2.3.3.13). Catalysed by 2-isopropylmalate synthase: 131300076, 131321683, 131321685.
2. alpha-Isopropylmalate => (2R,3S)-3-Isopropylmalate. alpha-Isopropylmalate <=> 2-Isopropylmaleate + H2O (R03968, EC 4.2.1.33). Catalysed by 3-isopropylmalate/(R)-2-methylmalate dehydratase large subunit: 131321995, 131334530; 3-isopropylmalate/(R)-2-methylmalate dehydratase small subunit: 131333030. Then: (2R,3S)-3-Isopropylmalate <=> 2-Isopropylmaleate + H2O (R04001, EC 4.2.1.33). Catalysed by 3-isopropylmalate/(R)-2-methylmalate dehydratase large subunit: 131321995, 131334530; 3-isopropylmalate/(R)-2-methylmalate dehydratase small subunit: 131333030.
3. (2R,3S)-3-Isopropylmalate => 4-Methyl-2-oxopentanoate. (2R,3S)-3-Isopropylmalate + NAD+ <=> (2S)-2-Isopropyl-3-oxosuccinate + NADH + H+ (R04426, EC 1.1.1.85). Catalysed by 3-isopropylmalate dehydrogenase: 131335368. Then: 4-Methyl-2-oxopentanoate + CO2 <=> (2S)-2-Isopropyl-3-oxosuccinate (R01652). Non-enzymatic.

[Reaction sequence 5 (genes listed for only part of it)]
1. Pyruvate => (R)-2-Methylmalate. Reaction R07399. No gene is listed for this step.
2. (R)-2-Methylmalate => 2-Methylmaleate. (R)-2-Methylmalate <=> 2-Methylmaleate + H2O (R03896, EC 4.2.1.35). Catalysed by 3-isopropylmalate/(R)-2-methylmalate dehydratase large subunit: 131321995, 131334530; 3-isopropylmalate/(R)-2-methylmalate dehydratase small subunit: 131333030.
3. 2-Methylmaleate => D-erythro-3-Methylmalate. 2-Methylmaleate + H2O <=> D-erythro-3-Methylmalate (R03898, EC 4.2.1.35). Catalysed by 3-isopropylmalate/(R)-2-methylmalate dehydratase large subunit: 131321995, 131334530; 3-isopropylmalate/(R)-2-methylmalate dehydratase small subunit: 131333030.
4. D-erythro-3-Methylmalate => 2-Oxobutanoate. 2-Oxobutanoate + CO2 + NADH + H+ <=> D-erythro-3-Methylmalate + NAD+ (R00994, EC 1.1.1.85). Catalysed by 3-isopropylmalate dehydrogenase: 131335368.

[Further reactions]
  L-Aspartate => 4-Phospho-L-aspartate. ATP + L-Aspartate <=> ADP + 4-Phospho-L-aspartate (R00480, EC 2.7.2.4). Catalysed by aspartate kinase: 131298445, 131311406.
  4-Phospho-L-aspartate => L-Aspartate 4-semialdehyde. L-Aspartate 4-semialdehyde + Orthophosphate + NADP+ <=> 4-Phospho-L-aspartate + NADPH + H+ (R02291, EC 1.2.1.11). Catalysed by aspartate-semialdehyde dehydrogenase: 131301731.
  2-Oxoglutarate <=> L-Glutamate. L-Alanine + 2-Oxoglutarate <=> Pyruvate + L-Glutamate (R00258, EC 2.6.1.2). Catalysed by alanine transaminase: 131335541; glutamate--glyoxylate aminotransferase: 131310195.
  Links 2-Oxoglutarate + L-Phenylalanine and L-Glutamate + Phenylpyruvate. L-Phenylalanine + 2-Oxoglutarate <=> Phenylpyruvate + L-Glutamate (R00694, EC 2.6.1.1). Catalysed by aspartate aminotransferase, chloroplastic: 131331836; aspartate aminotransferase, cytoplasmic: 131315564; aspartate aminotransferase, mitochondrial: 131330056.
  Links 2-Oxoglutarate + L-Tyrosine and L-Glutamate + 3-(4-Hydroxyphenyl)pyruvate. L-Tyrosine + 2-Oxoglutarate <=> 3-(4-Hydroxyphenyl)pyruvate + L-Glutamate (R00734, EC 2.6.1.1). Catalysed by aspartate aminotransferase, chloroplastic: 131331836; aspartate aminotransferase, cytoplasmic: 131315564; aspartate aminotransferase, mitochondrial: 131330056.
  2-Oxoglutarate => Succinyl-CoA. 2-Oxoglutarate + CoA + NAD+ <=> Succinyl-CoA + CO2 + NADH + H+ (R08549, EC 1.2.1.105). Catalysed by 2-oxoglutarate dehydrogenase E1 component: 131300011, 131302044, 131319128; dihydrolipoyl dehydrogenase: 131316395, 131322272, 131325634; 2-oxoglutarate dehydrogenase E2 component (dihydrolipoamide succinyltransferase): 131323290, 131330507.
  2-Oxoadipate => Glutaryl-CoA. 2-Oxoadipate + CoA + NAD+ <=> Glutaryl-CoA + CO2 + NADH + H+ (R01933, EC 1.2.1.-). Catalysed by dihydrolipoyl dehydrogenase: 131316395, 131322272, 131325634; 2-oxoglutarate dehydrogenase E2 component (dihydrolipoamide succinyltransferase): 131323290, 131330507.
  Pyruvate => Acetyl-CoA. Pyruvate + CoA + NAD+ <=> Acetyl-CoA + CO2 + NADH + H+ (R00209, EC 1.2.1.104). Catalysed by pyruvate dehydrogenase E1 component subunit alpha: 131307660, 131310129, 131310329, 131316028; pyruvate dehydrogenase E1 component subunit beta: 131311997, 131312290, 131335227; dihydrolipoyl dehydrogenase: 131316395, 131322272, 131325634; pyruvate dehydrogenase E2 component (dihydrolipoyllysine-residue acetyltransferase): 131301714, 131307444, 131319472, 131335638.
  3-Methyl-2-oxobutanoic acid => 2-Methylpropanoyl-CoA. 3-Methyl-2-oxobutanoic acid + CoA + NAD+ <=> 2-Methylpropanoyl-CoA + CO2 + NADH + H+ (R01210, EC 1.2.1.25). Catalysed by 2-oxoisovalerate dehydrogenase E1 component subunit alpha: 131306582, 131336452; 2-oxoisovalerate dehydrogenase E1 component subunit beta: 131315365; dihydrolipoyl dehydrogenase: 131316395, 131322272, 131325634; 2-oxoisovalerate dehydrogenase E2 component (dihydrolipoyl transacylase): 131324522.
  2-Oxobutanoate <=> (S)-2-Aminobutanoate. (S)-2-Aminobutanoate + 2-Oxoglutarate <=> 2-Oxobutanoate + L-Glutamate (R10991, EC 2.6.1.42). Catalysed by branched-chain amino acid aminotransferase: 131302294, 131304088, 131329872, 131332481.
  2-Oxobutanoate <=> (S)-2-Aminobutanoate. L-Alanine + 2-Oxobutanoate <=> Pyruvate + (S)-2-Aminobutanoate (R10992, EC 2.6.1.44). Catalysed by alanine-glyoxylate transaminase / (R)-3-amino-2-methylpropionate-pyruvate transaminase: 131303901, 131326129.
  (S)-3-Methyl-2-oxopentanoic acid => (S)-2-Methylbutanoyl-CoA. (S)-3-Methyl-2-oxopentanoic acid + CoA + NAD+ <=> (S)-2-Methylbutanoyl-CoA + CO2 + NADH + H+ (R03171, EC 1.2.1.25). Catalysed by 2-oxoisovalerate dehydrogenase E1 component subunit alpha: 131306582, 131336452; 2-oxoisovalerate dehydrogenase E1 component subunit beta: 131315365; dihydrolipoyl dehydrogenase: 131316395, 131322272, 131325634; 2-oxoisovalerate dehydrogenase E2 component (dihydrolipoyl transacylase): 131324522.
  Oxaloacetate <=> L-Aspartate. L-Aspartate + 2-Oxoglutarate <=> Oxaloacetate + L-Glutamate (R00355, EC 2.6.1.1). Catalysed by aspartate aminotransferase, chloroplastic: 131331836; aspartate aminotransferase, cytoplasmic: 131315564; aspartate aminotransferase, mitochondrial: 131330056.
  alpha-Isopropylmalate => (2R,3S)-3-Isopropylmalate. (2R,3S)-3-Isopropylmalate <=> alpha-Isopropylmalate (R10170, EC 4.2.1.33). Catalysed by 3-isopropylmalate/(R)-2-methylmalate dehydratase large subunit: 131321995, 131334530; 3-isopropylmalate/(R)-2-methylmalate dehydratase small subunit: 131333030.
  (2R,3S)-3-Isopropylmalate => 4-Methyl-2-oxopentanoate. (2R,3S)-3-Isopropylmalate + NAD+ <=> 4-Methyl-2-oxopentanoate + CO2 + NADH + H+ (R10052, EC 1.1.1.85). Catalysed by 3-isopropylmalate dehydrogenase: 131335368.
  4-Methyl-2-oxopentanoate <=> L-Leucine. L-Leucine + 2-Oxoglutarate <=> 4-Methyl-2-oxopentanoate + L-Glutamate (R01090, EC 2.6.1.42). Catalysed by branched-chain amino acid aminotransferase: 131302294, 131304088, 131329872, 131332481.
  4-Methyl-2-oxopentanoate => 3-Methylbutanoyl-CoA. 4-Methyl-2-oxopentanoate + CoA + NAD+ <=> 3-Methylbutanoyl-CoA + CO2 + NADH + H+ (R01651, EC 1.2.1.25). Catalysed by 2-oxoisovalerate dehydrogenase E1 component subunit alpha: 131306582, 131336452; 2-oxoisovalerate dehydrogenase E1 component subunit beta: 131315365; dihydrolipoyl dehydrogenase: 131316395, 131322272, 131325634; 2-oxoisovalerate dehydrogenase E2 component (dihydrolipoyl transacylase): 131324522.
  L-Alanine <=> Pyruvate. L-Alanine + Glyoxylate <=> Pyruvate + Glycine (R00369, EC 2.6.1.44). Catalysed by alanine-glyoxylate transaminase / (R)-3-amino-2-methylpropionate-pyruvate transaminase: 131303901, 131326129; alanine-glyoxylate transaminase / serine-glyoxylate transaminase / serine-pyruvate transaminase: 131314517; glutamate--glyoxylate aminotransferase: 131310195.
  Indolylmethylthiohydroximate => Indolylmethyl-desulfoglucosinolate. Indolylmethylthiohydroximate + UDP-glucose <=> Indolylmethyl-desulfoglucosinolate + UDP (R08164, EC 2.4.1.195). Catalysed by N-hydroxythioamide S-beta-glucosyltransferase: 131310312, 131310313, 131310314.
  2-(2'-Methylthio)ethylmalic acid <=> 3-(2'-Methylthio)ethylmalic acid (R08620, EC 4.2.1.170). Catalysed by 3-isopropylmalate/(R)-2-methylmalate dehydratase large subunit: 131321995, 131334530.
  Links 2-Oxo-5-methylthiopentanoic acid and Homomethionine. 2-Oxo-5-methylthiopentanoic acid + L-Amino acid <=> Homomethionine + 2-Oxo acid (R08622, EC 2.6.1.-). Catalysed by branched-chain amino acid aminotransferase: 131302294, 131304088, 131329872, 131332481.
  4-Methylthiobutylthiohydroximate => 3-Methylthiopropyl-desulfoglucosinolate. 4-Methylthiobutylthiohydroximate + UDP-glucose <=> 3-Methylthiopropyl-desulfoglucosinolate + UDP (R08668, EC 2.4.1.195). Catalysed by N-hydroxythioamide S-beta-glucosyltransferase: 131310312, 131310313, 131310314.
  2-(3'-Methylthio)propylmalic acid <=> 3-(3'-Methylthio)propylmalic acid (R08624, EC 4.2.1.170). Catalysed by 3-isopropylmalate/(R)-2-methylmalate dehydratase large subunit: 131321995, 131334530.
  Links 2-Oxo-6-methylthiohexanoic acid and Dihomomethionine. 2-Oxo-6-methylthiohexanoic acid + L-Amino acid <=> Dihomomethionine + 2-Oxo acid (R08626, EC 2.6.1.-). Catalysed by branched-chain amino acid aminotransferase: 131302294, 131304088, 131329872, 131332481.
  2-(4'-Methylthio)butylmalic acid <=> 3-(4'-Methylthio)butylmalic acid (R08628, EC 4.2.1.170). Catalysed by 3-isopropylmalate/(R)-2-methylmalate dehydratase large subunit: 131321995, 131334530.
  2-(5'-Methylthio)pentylmalic acid <=> 3-(5'-Methylthio)pentylmalic acid (R08634, EC 4.2.1.170). Catalysed by 3-isopropylmalate/(R)-2-methylmalate dehydratase large subunit: 131321995, 131334530.
  2-(6'-Methylthio)hexylmalic acid <=> 3-(6'-Methylthio)hexylmalic acid (R08641, EC 4.2.1.170). Catalysed by 3-isopropylmalate/(R)-2-methylmalate dehydratase large subunit: 131321995, 131334530.
  2-(7'-Methylthio)heptylmalic acid <=> 3-(7'-Methylthio)heptylmalic acid (R08645, EC 4.2.1.170). Catalysed by 3-isopropylmalate/(R)-2-methylmalate dehydratase large subunit: 131321995, 131334530.
  Phenylacetothiohydroximate => Benzyl-desulfoglucosinolate. UDP-glucose + Phenylacetothiohydroximate <=> UDP + Desulfoglucotropeolin (R03213, EC 2.4.1.195). Catalysed by N-hydroxythioamide S-beta-glucosyltransferase: 131310312, 131310313, 131310314.

This pathway is 2-Oxocarboxylic acid metabolism - Rhododendron vialii.
KEGG pathway rvl01210
Class: Pathway map

2-Oxocarboxylic acids, also called 2-oxo acids and alpha-keto acids, are the most elementary set of metabolites that includes pyruvate (2-oxopropanoate), 2-oxobutanoate, oxaloacetate (2-oxosuccinate) and 2-oxoglutarate. This diagram illustrates the architecture of chain extension and modification reaction modules for 2-oxocarboxylic acids. The chain extension module RM001 is a tricarboxylic pathway where acetyl-CoA derived carbon is used to extend the chain length by one. The chain modification modules RM002 (including RM032) and RM033, together with a reductive amination step (RC00006 or RC00036), generate basic and branched-chain amino acids, respectively. The modification module RM030 is used in the biosynthesis of glucosinolates, a class of plant secondary metabolites, for conversion to oxime followed by addition of thio-glucose moiety. Furthermore, the chain extension from 2-oxoadipate to 2-oxosuberate is followed by coenzyme B biosynthesis in methonogenic archaea.

[Modules complete in this genome]
  Valine/isoleucine biosynthesis, pyruvate => valine / 2-oxobutanoate => isoleucine (M00019)
  Ornithine biosynthesis, glutamate => ornithine (M00028)
  Citrate cycle, first carbon oxidation, oxaloacetate => 2-oxoglutarate (M00010)
  Leucine biosynthesis, 2-oxoisovalerate => 2-oxoisocaproate (M00432)
  Pyruvate oxidation, pyruvate => acetyl-CoA (M00307)

[Related pathways]
  Citrate cycle (TCA cycle); Arginine biosynthesis; Alanine, aspartate and glutamate metabolism; Glycine, serine and threonine metabolism; Cysteine and methionine metabolism; Valine, leucine and isoleucine biosynthesis; Lysine biosynthesis; Lysine degradation; Pyruvate metabolism; Propanoate metabolism; Glucosinolate biosynthesis
